Cardiolipin Biosynthesis CL(i-13:0/a-17:0/i-12:0/18:2(9Z,11Z)) (SMP0056018, PW056936)

Organism: Homo sapiens
Category: Disease

Summary:
Cardiolipin (CL) is an important component of the inner mitochondrial membrane where it constitutes about 20% of the total lipid composition. It is essential for the optimal function of numerous enzymes that are involved in mitochondrial energy metabolism. (Wikipedia) Cardiolipin biosynthesis occurs mainly in the mitochondria, but there also exists an alternative synthesis route for CDP-diacylglycerol that takes place in the endoplasmic reticulum. This second route may supplement this pathway. All membrane-localized enzymes are coloured dark green in the image. First, dihydroxyacetone phosphate (or glycerone phosphate) from glycolysis is used by the cytosolic enzyme glycerol-3-phosphate dehydrogenase [NAD(+)] to synthesize sn-glycerol 3-phosphate. Second, the mitochondrial outer membrane enzyme glycerol-3-phosphate acyltransferase esterifies an acyl-group to the sn-1 position of sn-glycerol 3-phosphate to form 1-acyl-sn-glycerol 3-phosphate (lysophosphatidic acid or LPA). Third, the enzyme 1-acyl-sn-glycerol-3-phosphate acyltransferase converts LPA into phosphatidic acid (PA or 1,2-diacyl-sn-glycerol 3-phosphate) by esterifying an acyl-group to the sn-2 position of the glycerol backbone. PA is then transferred to the inner mitochondrial membrane to continue cardiolipin synthesis. Fourth, magnesium-dependent phosphatidate cytidylyltransferase catalyzes the conversion of PA into CDP-diacylglycerol. Fifth, CDP-diacylglycerol--glycerol-3-phosphate 3-phosphatidyltransferase synthesizes phosphatidylglycerophosphate (PGP). Sixth, phosphatidylglycerophosphatase and protein-tyrosine phosphatase dephosphorylates PGP to form phosphatidylglycerol (PG). Last, cardiolipin synthase catalyzes the synthesis of cardiolipin by transferring a phosphatidyl group from a second CDP-diacylglycerol to PG. It requires a divalent metal cation cofactor. Newly synthesized cardiolipins undergo remodeling, a process carried out by the enzyme tafazzin. A mutated tafazzin gene disrupts this post-synthetic remodeling and causes Barth syndrome (BTHS), an X-linked human disease (PMID: 16973164). BTHS patients seem to lack acyl specificity and consequently, many potential cardiolipin species can exist (PMID: 16226238).

Reactions:
1. NADH + Dihydroxyacetone phosphate + Hydrogen Ion => NAD + Glycerol 3-phosphate; catalyst: Glycerol-3-phosphate dehydrogenase [NAD(+)], cytoplasmic (GPD1)
2. Isotridecanoyl-CoA + Glycerol 3-phosphate => Coenzyme A + LPA(i-13:0/0:0); catalyst: Glycerol-3-phosphate acyltransferase 1, mitochondrial (GPAM)
3. Anteisoheptadecanoyl-CoA + LPA(i-13:0/0:0) => Coenzyme A + PA(i-13:0/a-17:0); catalyst: 1-acyl-sn-glycerol-3-phosphate acyltransferase epsilon (AGPAT5)
4. Cytidine triphosphate + PA(i-13:0/a-17:0) => CDP-DG(i-13:0/a-17:0) + Pyrophosphate; catalyst: Phosphatidate cytidylyltransferase 2 (CDS2); EC 2.7.7.41
5. CDP-DG(i-13:0/a-17:0) + Glycerol 3-phosphate => Cytidine monophosphate + PGP(i-13:0/a-17:0); catalyst: CDP-diacylglycerol--glycerol-3-phosphate 3-phosphatidyltransferase, mitochondrial (PGS1); EC 2.7.8.5
6. Water + PGP(i-13:0/a-17:0) => PG(i-13:0/a-17:0) + Phosphate; catalyst: Phosphatidylglycerophosphatase and protein-tyrosine phosphatase 1 (PTPMT1)
7. CDP-DG(i-12:0/18:2(9Z,11Z)) + PG(i-13:0/a-17:0) => Cytidine monophosphate + CL(i-13:0/a-17:0/i-12:0/18:2(9Z,11Z)); catalyst: Cardiolipin synthase (CRLS1)

Linked pathways:
Glycolysis via Dihydroxyacetone phosphate

Proteins:
Phosphatidate cytidylyltransferase 2 (CDS2, O95674); Cardiolipin synthase (CRLS1, Q9UJA2); CDP-diacylglycerol--glycerol-3-phosphate 3-phosphatidyltransferase, mitochondrial (PGS1, Q32NB8); Glycerol-3-phosphate acyltransferase 1, mitochondrial (GPAM, Q9HCL2); Glycerol-3-phosphate dehydrogenase [NAD(+)], cytoplasmic (GPD1, P21695); Phosphatidylglycerophosphatase and protein-tyrosine phosphatase 1 (PTPMT1, Q8WUK0); 1-acyl-sn-glycerol-3-phosphate acyltransferase epsilon (AGPAT5, Q9NUQ2)

Metabolites:
Anteisoheptadecanoyl-CoA; CDP-DG(i-12:0/18:2(9Z,11Z)); CDP-DG(i-13:0/a-17:0); CL(i-13:0/a-17:0/i-12:0/18:2(9Z,11Z)); Coenzyme A; Cytidine monophosphate; Cytidine triphosphate; Dihydroxyacetone phosphate; Glycerol 3-phosphate; Hydrogen Ion; Isotridecanoyl-CoA; LPA(i-13:0/0:0); NAD; NADH; PA(i-13:0/a-17:0); PG(i-13:0/a-17:0); PGP(i-13:0/a-17:0); Phosphate; Pyrophosphate; Water

References:
PMID 16678169, PMID 21173190, PMID 22409430, PMID 18238778, PMID 16460752, PMID 24549054, PMID 7772607, PMID 14702039, PMID 17974005